A KEGG organism pathway
Organism: Haloarcula hispanica N601 (Prokaryotes > Archaea > Methanobacteriota > Haloarcula) (part 2 of 2)
Projected from a reference pathway through KEGG orthologs, so not all of it need apply to this organism.

Further reactions:
- Indoleglycerol phosphate <=> Indole. Indoleglycerol phosphate <=> Indole + D-Glyceraldehyde 3-phosphate (R02340, EC 4.2.1.20). Catalysed by tryptophan synthase alpha chain: HISP_12205; tryptophan synthase beta chain: HISP_12210.
- L-Methionine <=> S-Adenosyl-L-methionine. Orthophosphate + Diphosphate + S-Adenosyl-L-methionine <=> ATP + L-Methionine + H2O (R00177, EC 2.5.1.6). Catalysed by S-adenosylmethionine synthetase: HISP_09320.
- D-Glucose 1-phosphate <=> dTDP-glucose. dTTP + D-Glucose 1-phosphate <=> Diphosphate + dTDP-glucose (R02328, EC 2.7.7.24). Catalysed by glucose-1-phosphate thymidylyltransferase: HISP_02510, HISP_02525, HISP_06615, HISP_12580; UDP-N-acetylglucosamine diphosphorylase / glucose-1-phosphate thymidylyltransferase / UDP-N-acetylgalactosamine diphosphorylase / glucosamine-1-phosphate N-acetyltransferase / galactosamine-1-phosphate N-acetyltransferase: HISP_08605.
- L-Arogenate <=> L-Phenylalanine. L-Arogenate <=> L-Phenylalanine + H2O + CO2 (R00691, EC 4.2.1.51). Catalysed by prephenate dehydratase: HISP_01135.
- trans,trans-Farnesyl diphosphate <=> di-trans,poly-cis-Undecaprenyl diphosphate. trans,trans-Farnesyl diphosphate + 8 Isopentenyl diphosphate <=> di-trans,poly-cis-Undecaprenyl diphosphate + 8 Diphosphate (R06447, EC 2.5.1.31). Catalysed by undecaprenyl diphosphate synthase: HISP_11465.
- Acetyl-CoA <=> Malonyl-CoA. ATP + Acetyl-CoA + HCO3- <=> ADP + Orthophosphate + Malonyl-CoA (R00742, EC 6.4.1.2). Catalysed by acetyl-CoA/propionyl-CoA/long-chain acyl-CoA carboxylase, biotin carboxylase, biotin carboxyl carrier protein: HISP_03960, HISP_17090; acetyl-CoA/propionyl-CoA carboxylase carboxyl transferase subunit: HISP_03970, HISP_07855; acetyl-CoA/propionyl-CoA carboxylase, PccX subunit: HISP_03965, HISP_07850.
- Acetaldehyde <=> Acetate. Acetaldehyde + NAD+ + H2O <=> Acetate + NADH + H+ (R00710, EC 1.2.1.3). Catalysed by aldehyde dehydrogenase (NAD+): HISP_04880, HISP_12640, HISP_14760, HISP_17025.
- Acetate <=> Acetyl-CoA. ATP + Acetate + CoA <=> AMP + Diphosphate + Acetyl-CoA (R00235, EC 6.2.1.1). Catalysed by acetyl-CoA synthetase: HISP_02490, HISP_02500, HISP_06680, HISP_09835, HISP_16860, HISP_17100.
- Propanoyl-CoA + Acetyl-CoA <=> 2-Methylacetoacetyl-CoA. Propanoyl-CoA + Acetyl-CoA <=> CoA + 2-Methylacetoacetyl-CoA (R00927, EC 2.3.1.16). Catalysed by acetyl-CoA acyltransferase: HISP_00555, HISP_16995.
- cis-beta-D-Glucosyl-2-hydroxycinnamate <=> cis-2-Hydroxycinnamate. cis-beta-D-Glucosyl-2-hydroxycinnamate + H2O <=> cis-2-Hydroxycinnamate + D-Glucose (R04998, EC 3.2.1.21). Catalysed by beta-glucosidase: HISP_04760, HISP_08780.
- Malonyl-CoA <=> Dodecanoyl-[acyl-carrier protein]. Malonyl-CoA + Acetyl-CoA <=> Dodecanoyl-[acyl-carrier protein] (R11671). Catalysed by 3-oxoacyl-[acyl-carrier protein] reductase: HISP_00215, HISP_04535, HISP_07860, HISP_19260.
- L-Aspartate <=> Oxaloacetate. L-Aspartate + 2-Oxoglutarate <=> Oxaloacetate + L-Glutamate (R00355, EC 2.6.1.1). Catalysed by aspartate aminotransferase: HISP_03685, HISP_10280, HISP_16825.
- Glycerone phosphate <=> sn-Glycerol 1-phosphate. sn-Glycerol 1-phosphate + NAD+ <=> Glycerone phosphate + NADH + H+ (R05679, EC 1.1.1.261). Catalysed by glycerol-1-phosphate dehydrogenase [NAD(P)+]: egsA (HISP_04765).
- sn-Glycerol 1-phosphate <=> 3-(O-Geranylgeranyl)-sn-glycerol 1-phosphate. Geranylgeranyl diphosphate + sn-Glycerol 1-phosphate <=> Diphosphate + 3-(O-Geranylgeranyl)-sn-glycerol 1-phosphate (R04158, EC 2.5.1.41). Catalysed by phosphoglycerol geranylgeranyltransferase: HISP_11165.
- 2,3-Bis-(O-geranylgeranyl)-sn-glycerol 1-phosphate <=> CDP-2,3-bis-(O-geranylgeranyl)-sn-glycerol. CTP + 2,3-Bis-(O-geranylgeranyl)-sn-glycerol 1-phosphate <=> Diphosphate + CDP-2,3-bis-(O-geranylgeranyl)-sn-glycerol (R08966, EC 2.7.7.67). Catalysed by CDP-2,3-bis-(O-geranylgeranyl)-sn-glycerol synthase: HISP_01775.
- CDP-2,3-bis-(O-geranylgeranyl)-sn-glycerol <=> 2,3-Bis-(O-geranylgeranyl)-sn-glycero-1-phospho-L-serine. CDP-2,3-bis-(O-geranylgeranyl)-sn-glycerol + L-Serine <=> CMP + 2,3-Bis-(O-geranylgeranyl)-sn-glycero-1-phospho-L-serine (R10255, EC 2.7.8.38). Catalysed by archaetidylserine synthase: HISP_07325.
- 2,3-Bis-(O-geranylgeranyl)-sn-glycerol 1-phosphate <=> 2,3-Bis-(O-phytanyl)-sn-glycerol 1-phosphate. 2,3-Bis-(O-phytanyl)-sn-glycerol 1-phosphate + 8 NAD+ <=> 2,3-Bis-(O-geranylgeranyl)-sn-glycerol 1-phosphate + 8 NADH + 8 H+ (R10325, EC 1.3.1.101). Catalysed by digeranylgeranylglycerophospholipid reductase: HISP_07025.
- 2,3-Bis-(O-geranylgeranyl)-sn-glycerol 1-phosphate <=> 2,3-Bis-(O-phytanyl)-sn-glycerol 1-phosphate. 2,3-Bis-(O-phytanyl)-sn-glycerol 1-phosphate + 8 NADP+ <=> 2,3-Bis-(O-geranylgeranyl)-sn-glycerol 1-phosphate + 8 NADPH + 8 H+ (R10326, EC 1.3.1.101). Catalysed by digeranylgeranylglycerophospholipid reductase: HISP_07025.
- 2,3-Bis-(O-geranylgeranyl)-sn-glycerol 1-phosphate <=> 2,3-Bis-(O-phytanyl)-sn-glycerol 1-phosphate. 2,3-Bis-(O-phytanyl)-sn-glycerol 1-phosphate + Acceptor <=> 2,3-Bis-(O-geranylgeranyl)-sn-glycerol 1-phosphate + Reduced acceptor (R10331, EC 1.3.7.11). Catalysed by digeranylgeranylglycerophospholipid reductase: HISP_07025.
- Glycerone phosphate <=> sn-Glycerol 1-phosphate. sn-Glycerol 1-phosphate + NADP+ <=> Glycerone phosphate + NADPH + H+ (R05680, EC 1.1.1.261). Catalysed by glycerol-1-phosphate dehydrogenase [NAD(P)+]: egsA.
- Pyruvate <=> Phosphoenolpyruvate. ATP + Pyruvate + H2O <=> AMP + Phosphoenolpyruvate + Orthophosphate (R00199, EC 2.7.9.2). Catalysed by pyruvate, water dikinase: HISP_11830.
- Pyruvate <=> Phosphoenolpyruvate. ATP + Pyruvate <=> ADP + Phosphoenolpyruvate (R00200, EC 2.7.1.40). Catalysed by pyruvate kinase: HISP_06425.
- Pyruvate <=> Acetyl-CoA. Pyruvate + CoA + NAD+ <=> Acetyl-CoA + CO2 + NADH + H+ (R00209, EC 1.2.1.104). Catalysed by pyruvate dehydrogenase E1 component subunit alpha: HISP_01170, HISP_04645, HISP_16800; pyruvate dehydrogenase E1 component subunit beta: HISP_01165, HISP_16795; dihydrolipoyl dehydrogenase: HISP_01150, HISP_16785; pyruvate dehydrogenase E2 component (dihydrolipoyllysine-residue acetyltransferase): HISP_01160, HISP_16790.
- Pyruvate <=> Acetyl-CoA. 2 Reduced ferredoxin + Acetyl-CoA + CO2 + 2 H+ <=> 2 Oxidized ferredoxin + Pyruvate + CoA (R01196, EC 1.2.7.1, 1.2.7.11). Catalysed by pyruvate ferredoxin oxidoreductase alpha subunit: HISP_09490; pyruvate ferredoxin oxidoreductase beta subunit: HISP_09495; 2-oxoglutarate/2-oxoacid ferredoxin oxidoreductase subunit alpha: HISP_06990; 2-oxoglutarate/2-oxoacid ferredoxin oxidoreductase subunit beta: HISP_06995.
- Sinapyl alcohol <=> Syringyl lignin (R03919, EC 1.11.1.21). Catalysed by catalase-peroxidase: HISP_09045.
- L-Tyrosine <=> 3-(4-Hydroxyphenyl)pyruvate. L-Tyrosine + 2-Oxoglutarate <=> 3-(4-Hydroxyphenyl)pyruvate + L-Glutamate (R00734, EC 2.6.1.1, 2.6.1.9). Catalysed by aspartate aminotransferase: HISP_03685, HISP_10280, HISP_16825; histidinol-phosphate aminotransferase: HISP_05705.
- L-Tyrosine <=> Tyramine. L-Tyrosine <=> Tyramine + CO2 (R00736, EC 4.1.1.25). Catalysed by tyrosine decarboxylase / aspartate 1-decarboxylase: HISP_11840.
- Coniferyl alcohol <=> Guaiacyl lignin (R02596, EC 1.11.1.21). Catalysed by catalase-peroxidase: HISP_09045.
- 4-Coumaryl alcohol <=> p-Hydroxyphenyl lignin (R04007, EC 1.11.1.21). Catalysed by catalase-peroxidase: HISP_09045.
- 2-Oxoglutarate <=> Succinyl-CoA. 2 Reduced ferredoxin + Succinyl-CoA + CO2 + 2 H+ <=> 2 Oxidized ferredoxin + 2-Oxoglutarate + CoA (R01197, EC 1.2.7.11, 1.2.7.3). Catalysed by 2-oxoglutarate/2-oxoacid ferredoxin oxidoreductase subunit alpha: HISP_06990; 2-oxoglutarate/2-oxoacid ferredoxin oxidoreductase subunit beta: HISP_06995.
- 2-Oxoglutarate <=> Succinyl-CoA. 2-Oxoglutarate + CoA + NAD+ <=> Succinyl-CoA + CO2 + NADH + H+ (R08549, EC 1.2.1.105). Catalysed by dihydrolipoyl dehydrogenase: HISP_01150, HISP_16785.
- L-Glutamate + L-Aspartate 4-semialdehyde <=> 2-Oxoglutarate + L-2,4-Diaminobutanoate (R06977, EC 2.6.1.76). Catalysed by diaminobutyrate-2-oxoglutarate transaminase: HISP_16685.
- Protoporphyrin <=> Magnesium protoporphyrin. ATP + Protoporphyrin + Magnesium cation + H2O <=> ADP + Orthophosphate + Magnesium protoporphyrin + 2 H+ (R03877, EC 6.6.1.1). Catalysed by magnesium chelatase subunit D: HISP_01450.
- Heme <=> Heme O. Heme + H2O + trans,trans-Farnesyl diphosphate <=> Heme O + Diphosphate (R07411, EC 2.5.1.141). Catalysed by heme o synthase: HISP_04160.
- Heme O <=> Heme A. Heme O + H2O + 2 Acceptor <=> Heme A + 2 Reduced acceptor (R07412, EC 1.17.99.9). Catalysed by heme a synthase: HISP_11625.
- 3-Phospho-D-glycerate <=> 3-Phospho-D-glyceroyl phosphate. ATP + 3-Phospho-D-glycerate <=> ADP + 3-Phospho-D-glyceroyl phosphate (R01512, EC 2.7.2.3). Catalysed by phosphoglycerate kinase: HISP_14250.
- 3-Phospho-D-glycerate <=> 3-Phosphonooxypyruvate. 3-Phospho-D-glycerate + NAD+ <=> 3-Phosphonooxypyruvate + NADH + H+ (R01513, EC 1.1.1.95). Catalysed by D-3-phosphoglycerate dehydrogenase / 2-oxoglutarate reductase: HISP_11675, HISP_12975, HISP_15755.
- L-Serine <=> Pyruvate. L-Serine <=> Pyruvate + Ammonia (R00220, EC 4.3.1.19). Catalysed by threonine dehydratase: HISP_09310, HISP_14945, HISP_19150.
- L-Serine <=> O-Phospho-L-serine. O-Phospho-L-serine + H2O <=> L-Serine + Orthophosphate (R00582, EC 3.1.3.3). Catalysed by phosphoserine phosphatase: HISP_00030, HISP_19270.
- L-Cystathionine <=> L-Cysteine. L-Cystathionine + H2O <=> L-Cysteine + Ammonia + 2-Oxobutanoate (R01001, EC 4.4.1.1). Catalysed by cystathionine gamma-lyase: HISP_14475.
- 2-(2'-Methylthio)ethylmalic acid <=> 3-(2'-Methylthio)ethylmalic acid (R08620, EC 4.2.1.170). Catalysed by 3-isopropylmalate/(R)-2-methylmalate dehydratase large subunit: HISP_05505.
- 2-Oxo-5-methylthiopentanoic acid <=> Homomethionine. 2-Oxo-5-methylthiopentanoic acid + L-Amino acid <=> Homomethionine + 2-Oxo acid (R08622, EC 2.6.1.-). Catalysed by branched-chain amino acid aminotransferase: HISP_01715, HISP_06955.
- L-Homocysteine <=> L-Methionine. 5-Methyltetrahydropteroyltri-L-glutamate + L-Homocysteine <=> Tetrahydropteroyltri-L-glutamate + L-Methionine (R04405, EC 2.1.1.14). Catalysed by 5-methyltetrahydropteroyltriglutamate--homocysteine methyltransferase: HISP_05135, HISP_05140.
- D-Glycerate <=> 2-Phospho-D-glycerate. D-Glycerate + ATP <=> 2-Phospho-D-glycerate + ADP (R08572, EC 2.7.1.165). Catalysed by glycerate 2-kinase: HISP_18935.
- 2-Phospho-D-glycerate <=> Phosphoenolpyruvate. 2-Phospho-D-glycerate <=> Phosphoenolpyruvate + H2O (R00658, EC 4.2.1.11). Catalysed by enolase 1/2/3: HISP_04285.
- 2-Phospho-D-glycerate <=> 3-Phospho-D-glycerate (R01518, EC 5.4.2.12). Catalysed by 2,3-bisphosphoglycerate-independent phosphoglycerate mutase: HISP_03260.
- Ammonia <=> L-Glutamine. L-Glutamine + H2O <=> L-Glutamate + Ammonia (R00256, EC 3.5.1.2, 6.3.5.5). Catalysed by carbamoyl-phosphate synthase large subunit: HISP_03090; carbamoyl-phosphate synthase small subunit: HISP_03105; phosphoribosylformylglycinamidine synthase subunit PurQ / glutaminase: HISP_02660.
- L-Proline <=> (S)-1-Pyrroline-5-carboxylate. L-Proline + Quinone <=> (S)-1-Pyrroline-5-carboxylate + Hydroquinone (R01253, EC 1.5.5.2). Catalysed by proline dehydrogenase: HISP_14750.
- ATP + Glycerol <=> ADP + sn-Glycerol 3-phosphate (R00847, EC 2.7.1.30). Catalysed by glycerol kinase: glpK (HISP_06445).
- Links D-Glyceraldehyde and D-Glycerate. D-Glyceraldehyde + NAD+ + H2O <=> D-Glycerate + NADH + H+ (R01752, EC 1.2.1.3). Catalysed by aldehyde dehydrogenase (NAD+): HISP_04880, HISP_12640, HISP_14760, HISP_17025.
- ADP <=> ATP. ATP + NDP <=> ADP + Nucleoside triphosphate (R00331, EC 2.7.4.6). Catalysed by nucleoside-diphosphate kinase: HISP_04450.
- S-Adenosylmethioninamine + Putrescine <=> Spermidine. S-Adenosylmethioninamine + Putrescine <=> 5'-Methylthioadenosine + Spermidine (R01920, EC 2.5.1.16). Catalysed by spermidine synthase: HISP_17675.
- sn-Glycerol 3-phosphate <=> Glycerone phosphate. sn-Glycerol 3-phosphate + FAD <=> Glycerone phosphate + FADH2 (R00848, EC 1.1.5.3). Catalysed by glycerol-3-phosphate dehydrogenase: HISP_06455, HISP_12555; glycerol-3-phosphate dehydrogenase subunit B: HISP_06460; glycerol-3-phosphate dehydrogenase subunit C: HISP_06465.
- D-Fructose 1,6-bisphosphate <=> Glycerone phosphate + D-Glyceraldehyde 3-phosphate (R01068, EC 4.1.2.13). Catalysed by fructose-bisphosphate aldolase, class I: HISP_05540; fructose-bisphosphate aldolase / 2-amino-3,7-dideoxy-D-threo-hept-6-ulosonate synthase: HISP_12200.
- D-Glyceraldehyde 3-phosphate <=> Glycerone phosphate (R01015, EC 5.3.1.1). Catalysed by triosephosphate isomerase (TIM): HISP_05675.
- D-Glyceraldehyde 3-phosphate <=> 3-Phospho-D-glyceroyl phosphate. D-Glyceraldehyde 3-phosphate + Orthophosphate + NAD+ <=> 3-Phospho-D-glyceroyl phosphate + NADH + H+ (R01061, EC 1.2.1.12, 1.2.1.59). Catalysed by glyceraldehyde 3-phosphate dehydrogenase (phosphorylating): gapA (HISP_14245); glyceraldehyde-3-phosphate dehydrogenase (NAD(P)+) (phosphorylating): HISP_13880.
- D-Glyceraldehyde 3-phosphate <=> 3-Phospho-D-glyceroyl phosphate. D-Glyceraldehyde 3-phosphate + Orthophosphate + NADP+ <=> 3-Phospho-D-glyceroyl phosphate + NADPH + H+ (R01063, EC 1.2.1.59). Catalysed by glyceraldehyde-3-phosphate dehydrogenase (NAD(P)+) (phosphorylating): HISP_13880.
- D-Ribose 5-phosphate <=> 5-Phospho-alpha-D-ribose 1-diphosphate. ATP + D-Ribose 5-phosphate <=> AMP + 5-Phospho-alpha-D-ribose 1-diphosphate (R01049, EC 2.7.6.1). Catalysed by ribose-phosphate pyrophosphokinase: HISP_15515.
- D-Ribose 5-phosphate <=> D-Ribulose 5-phosphate (R01056, EC 5.3.1.6). Catalysed by ribose 5-phosphate isomerase A: HISP_15235.
- D-Fructose 6-phosphate <=> D-Fructose 1,6-bisphosphate. D-Fructose 1,6-bisphosphate + H2O <=> D-Fructose 6-phosphate + Orthophosphate (R00762, EC 3.1.3.11). Catalysed by fructose-1,6-bisphosphatase I: HISP_07255, HISP_08895.
- L-Aspartate 4-semialdehyde + 6-Deoxy-5-ketofructose 1-phosphate <=> 2-Amino-3,7-dideoxy-D-threo-hept-6-ulosonic acid. L-Aspartate 4-semialdehyde + 6-Deoxy-5-ketofructose 1-phosphate <=> 2-Amino-3,7-dideoxy-D-threo-hept-6-ulosonic acid + Hydroxypyruvaldehyde phosphate (R08568, EC 2.2.1.10). Catalysed by fructose-bisphosphate aldolase / 2-amino-3,7-dideoxy-D-threo-hept-6-ulosonate synthase: HISP_12200.
- 2-Amino-3,7-dideoxy-D-threo-hept-6-ulosonic acid <=> 3-Dehydroquinate. 2-Amino-3,7-dideoxy-D-threo-hept-6-ulosonic acid + H2O + NAD+ <=> 3-Dehydroquinate + Ammonia + NADH + H+ (R08569, EC 1.4.1.24). Catalysed by 3-dehydroquinate synthase II: HISP_12195.
- 2-Oxoadipate <=> Glutaryl-CoA. 2-Oxoadipate + CoA + NAD+ <=> Glutaryl-CoA + CO2 + NADH + H+ (R01933, EC 1.2.1.-). Catalysed by dihydrolipoyl dehydrogenase: HISP_01150, HISP_16785.
- Glutaryl-CoA <=> Crotonoyl-CoA. Glutaryl-CoA + Electron-transferring flavoprotein <=> Crotonoyl-CoA + Reduced electron-transferring flavoprotein + CO2 (R02488, EC 1.3.8.6). Catalysed by glutaryl-CoA dehydrogenase: HISP_12635.
- Indole <=> L-Tryptophan. L-Serine + Indole <=> L-Tryptophan + H2O (R00674, EC 4.2.1.20). Catalysed by tryptophan synthase alpha chain: HISP_12205; tryptophan synthase beta chain: HISP_12210.
- L-Arginine <=> Urea + L-Ornithine. L-Arginine + H2O <=> L-Ornithine + Urea (R00551, EC 3.5.3.1). Catalysed by arginase: HISP_06050, HISP_06345.
- L-Arginine <=> Agmatine. L-Arginine <=> Agmatine + CO2 (R00566, EC 4.1.1.19). Catalysed by arginine decarboxylase: HISP_02360.
- Agmatine <=> Putrescine. Agmatine + H2O <=> Putrescine + Urea (R01157, EC 3.5.3.11). Catalysed by agmatinase: HISP_12405.
- Propanoyl-CoA <=> (S)-Methylmalonyl-CoA. ATP + Propanoyl-CoA + HCO3- <=> ADP + Orthophosphate + (S)-Methylmalonyl-CoA (R01859, EC 6.4.1.3). Catalysed by acetyl-CoA/propionyl-CoA/long-chain acyl-CoA carboxylase, biotin carboxylase, biotin carboxyl carrier protein: HISP_03960, HISP_17090; acetyl-CoA/propionyl-CoA carboxylase carboxyl transferase subunit: HISP_03970, HISP_07855; acetyl-CoA/propionyl-CoA carboxylase, PccX subunit: HISP_03965, HISP_07850.
- Prephenate <=> 3-(4-Hydroxyphenyl)pyruvate. Prephenate + NAD+ <=> 3-(4-Hydroxyphenyl)pyruvate + CO2 + NADH + H+ (R01728, EC 1.3.1.12). Catalysed by prephenate dehydrogenase: HISP_05785.
- Isocitrate <=> Oxalosuccinate. Isocitrate + NADP+ <=> Oxalosuccinate + NADPH + H+ (R01899, EC 1.1.1.42). Catalysed by isocitrate dehydrogenase: HISP_03335.
- Oxalosuccinate <=> 2-Oxoglutarate. Oxalosuccinate <=> 2-Oxoglutarate + CO2 (R00268, EC 1.1.1.42). Catalysed by isocitrate dehydrogenase: HISP_03335.
- (S)-Malate <=> Fumarate. (S)-Malate <=> Fumarate + H2O (R01082, EC 4.2.1.2). Catalysed by fumarate hydratase, class II: HISP_04080.
- D-Glucose 1-phosphate <=> alpha-D-Glucose 6-phosphate (R00959, EC 5.4.2.2). Catalysed by phosphomannomutase / phosphoglucomutase: HISP_15010.
- alpha-D-Glucose 6-phosphate <=> beta-D-Glucose 6-phosphate (R02739, EC 5.3.1.9). Catalysed by glucose-6-phosphate isomerase: HISP_02405.
- 6-Phospho-D-gluconate <=> D-Ribulose 5-phosphate. 6-Phospho-D-gluconate + NADP+ <=> D-Ribulose 5-phosphate + CO2 + NADPH + H+ (R01528, EC 1.1.1.44). Catalysed by 6-phosphogluconate dehydrogenase: HISP_13530.
- 6-Phospho-D-gluconate <=> D-Ribulose 5-phosphate. 6-Phospho-D-gluconate + NAD+ <=> D-Ribulose 5-phosphate + CO2 + NADH + H+ (R10221, EC 1.1.1.343). Catalysed by 6-phosphogluconate dehydrogenase: HISP_13530.
- beta-D-Glucose 6-phosphate <=> D-Glucono-1,5-lactone 6-phosphate. beta-D-Glucose 6-phosphate + NAD+ <=> D-Glucono-1,5-lactone 6-phosphate + NADH + H+ (R10907, EC 1.1.1.388). Catalysed by NAD+ dependent glucose-6-phosphate dehydrogenase: HISP_14025.
- alpha-D-Glucose 6-phosphate <=> beta-D-Fructose 6-phosphate (R02740, EC 5.3.1.9). Catalysed by glucose-6-phosphate isomerase: HISP_02405.
- alpha-D-Glucose 6-phosphate <=> D-Fructose 6-phosphate (R13199, EC 5.3.1.9). Catalysed by glucose-6-phosphate isomerase: HISP_02405.
- D-Glucose 1-phosphate <=> D-Glucose 6-phosphate (R08639, EC 5.4.2.2). Catalysed by phosphomannomutase / phosphoglucomutase: HISP_15010.
- D-Glucose 6-phosphate <=> D-Glucose. ATP + D-Glucose <=> ADP + D-Glucose 6-phosphate (R00299, EC 2.7.1.2). Catalysed by glucokinase: HISP_06430.
- D-Glucose <=> D-Glucono-1,5-lactone. D-Glucose + Quinone <=> D-Glucono-1,5-lactone + Hydroquinone (R00305, EC 1.1.5.9). Catalysed by glucose dehydrogenase: HISP_05725.
- D-Glucose 6-phosphate <=> D-Fructose 6-phosphate (R00771, EC 5.3.1.9). Catalysed by glucose-6-phosphate isomerase: HISP_02405.
- 1D-myo-Inositol 3-phosphate <=> myo-Inositol. 1D-myo-Inositol 3-phosphate + H2O <=> myo-Inositol + Orthophosphate (R01187, EC 3.1.3.25). Catalysed by myo-inositol-1(or 4)-monophosphatase: HISP_08315.
- Starch <=> D-Glucose 1-phosphate. Starch + Orthophosphate <=> Amylose + D-Glucose 1-phosphate (R02111, EC 2.4.1.1). Catalysed by 4-alpha-glucanotransferase: HISP_12565.
- Starch <=> Maltose + Dextrin. Starch <=> Dextrin + Maltose (R02112, EC 3.2.1.1, 3.2.1.133). Catalysed by alpha-amylase: HISP_06960; cyclomaltodextrinase / maltogenic alpha-amylase / neopullulanase: HISP_12590, HISP_14190.
- Maltodextrin <=> Maltose. Maltodextrin + H2O <=> Maltose (R11262, EC 3.2.1.1, 3.2.1.133). Catalysed by alpha-amylase: HISP_06960; cyclomaltodextrinase / maltogenic alpha-amylase / neopullulanase: HISP_12590, HISP_14190.
- L-Homoserine <=> O-Succinyl-L-homoserine. Succinyl-CoA + L-Homoserine <=> CoA + O-Succinyl-L-homoserine (R01777, EC 2.3.1.46). Catalysed by homoserine O-acetyltransferase/O-succinyltransferase: HISP_01685.
- Succinate <=> Succinyl-CoA. ATP + Succinate + CoA <=> ADP + Orthophosphate + Succinyl-CoA (R00405, EC 6.2.1.5). Catalysed by succinyl-CoA synthetase alpha subunit: HISP_05970; succinyl-CoA synthetase beta subunit: HISP_05975.
- Succinate <=> Fumarate. Quinone + Succinate <=> Hydroquinone + Fumarate (R02164, EC 1.3.5.1). Catalysed by succinate dehydrogenase flavoprotein subunit: HISP_04610, HISP_08715; succinate dehydrogenase iron-sulfur subunit: HISP_08705; succinate dehydrogenase cytochrome b subunit: HISP_08695; succinate dehydrogenase membrane anchor subunit: HISP_08700.
- L-Threonine <=> 2-Oxobutanoate. L-Threonine <=> 2-Oxobutanoate + Ammonia (R00996, EC 4.3.1.19). Catalysed by threonine dehydratase: HISP_09310, HISP_14945, HISP_19150.
- Penicillin <=> 6-Aminopenicillanate. Penicillin + H2O <=> Carboxylate + 6-Aminopenicillanate (R02170, EC 3.5.1.11). Catalysed by penicillin G amidase: HISP_16965.
- AMP <=> ADP. ATP + AMP <=> 2 ADP (R00127, EC 2.7.4.3). Catalysed by adenylate kinase: HISP_03025; adenylate kinase: HISP_05700.
- IMP <=> 1-(5'-Phosphoribosyl)-5-formamido-4-imidazolecarboxamide. IMP + H2O <=> 1-(5'-Phosphoribosyl)-5-formamido-4-imidazolecarboxamide (R01127, EC 3.5.4.10). Catalysed by IMP cyclohydrolase: HISP_15620.
- IMP <=> Xanthosine 5'-phosphate. IMP + NAD+ + H2O <=> Xanthosine 5'-phosphate + NADH + H+ (R01130, EC 1.1.1.205). Catalysed by IMP dehydrogenase: HISP_07150, HISP_18360.
- Xanthosine 5'-phosphate <=> Xanthosine. Xanthosine 5'-phosphate + H2O <=> Xanthosine + Orthophosphate (R02719, EC 3.1.3.5). Catalysed by 5'-nucleotidase: HISP_05265; 5'/3'-nucleotidase: HISP_05775; 5'-nucleotidase / UDP-sugar diphosphatase: HISP_01515.
- L-Asparagine <=> L-Aspartate. L-Asparagine + H2O <=> L-Aspartate + Ammonia (R00485, EC 3.5.1.1). Catalysed by L-asparaginase / beta-aspartyl-peptidase: HISP_03340.
- L-Asparagine <=> L-Aspartate. ATP + L-Aspartate + L-Glutamine + H2O <=> AMP + Diphosphate + L-Asparagine + L-Glutamate (R00578, EC 6.3.5.4). Catalysed by asparagine synthase (glutamine-hydrolysing): HISP_09935, HISP_19910.
- N-Acetylornithine <=> L-Ornithine. N-Acetylornithine + H2O <=> Acetate + L-Ornithine (R00669, EC 3.5.1.16). Catalysed by acetylornithine deacetylase: HISP_13155.
- Ethanol <=> Acetaldehyde. Ethanol + NAD+ <=> Acetaldehyde + NADH + H+ (R00754, EC 1.1.1.1). Catalysed by alcohol dehydrogenase: HISP_04840.
- 5-Phosphoribosylamine <=> 5-Phospho-alpha-D-ribose 1-diphosphate. 5-Phosphoribosylamine + Diphosphate + L-Glutamate <=> L-Glutamine + 5-Phospho-alpha-D-ribose 1-diphosphate + H2O (R01072, EC 2.4.2.14). Catalysed by amidophosphoribosyltransferase: HISP_07365.
- L-Leucine <=> 4-Methyl-2-oxopentanoate. L-Leucine + 2-Oxoglutarate <=> 4-Methyl-2-oxopentanoate + L-Glutamate (R01090, EC 2.6.1.42). Catalysed by branched-chain amino acid aminotransferase: HISP_01715, HISP_06955.
- Butanoyl-CoA <=> Crotonoyl-CoA. Butanoyl-CoA + FAD <=> FADH2 + Crotonoyl-CoA (R01175, EC 1.3.8.7). Catalysed by acyl-CoA dehydrogenase: HISP_12665, HISP_17095.
- beta-D-Glucose <=> beta-D-Glucose 6-phosphate. ATP + beta-D-Glucose <=> ADP + beta-D-Glucose 6-phosphate (R01600, EC 2.7.1.2). Catalysed by glucokinase: HISP_06430.
- alpha-D-Glucose <=> alpha-D-Glucose 6-phosphate. ATP + alpha-D-Glucose <=> ADP + alpha-D-Glucose 6-phosphate (R01786, EC 2.7.1.2). Catalysed by glucokinase: HISP_06430.
- Prunasin <=> Mandelonitrile. Prunasin + H2O <=> Mandelonitrile + D-Glucose (R02558, EC 3.2.1.21). Catalysed by beta-glucosidase: HISP_04760, HISP_08780.
- Prunasin <=> Amygdalin. Prunasin + D-Glucose <=> Amygdalin + H2O (R02985, EC 3.2.1.21). Catalysed by beta-glucosidase: HISP_04760, HISP_08780.
- (S)-3-Hydroxybutanoyl-CoA <=> Crotonoyl-CoA. (S)-3-Hydroxybutanoyl-CoA <=> Crotonoyl-CoA + H2O (R03026, EC 4.2.1.150). Catalysed by short-chain-enoyl-CoA hydratase: HISP_16985.
- (S)-2-Methylbutanoyl-CoA <=> 2-Methylbut-2-enoyl-CoA. (S)-2-Methylbutanoyl-CoA + Acceptor <=> 2-Methylbut-2-enoyl-CoA + Reduced acceptor (R03172, EC 1.3.8.7). Catalysed by acyl-CoA dehydrogenase: HISP_12665, HISP_17095.
- 5-Phosphoribosylamine <=> 5'-Phosphoribosylglycinamide. ATP + 5-Phosphoribosylamine + Glycine <=> ADP + Orthophosphate + 5'-Phosphoribosylglycinamide (R04144, EC 6.3.4.13). Catalysed by phosphoribosylamine---glycine ligase: HISP_05385, HISP_08760.
- 5'-Phosphoribosylglycinamide <=> 5'-Phosphoribosyl-N-formylglycinamide. 10-Formyltetrahydrofolate + 5'-Phosphoribosylglycinamide <=> Tetrahydrofolate + 5'-Phosphoribosyl-N-formylglycinamide (R04325, EC 2.1.2.2). Catalysed by phosphoribosylglycinamide/phosphoribosylaminoimidazolecarboxamide formyltransferase: HISP_04830.
- 5'-Phosphoribosyl-N-formylglycinamide <=> 2-(Formamido)-N1-(5'-phosphoribosyl)acetamidine. ATP + 5'-Phosphoribosyl-N-formylglycinamide + L-Glutamine + H2O <=> ADP + Orthophosphate + 2-(Formamido)-N1-(5'-phosphoribosyl)acetamidine + L-Glutamate (R04463, EC 6.3.5.3). Catalysed by phosphoribosylformylglycinamidine synthase subunit PurS: HISP_02665; phosphoribosylformylglycinamidine synthase subunit PurQ / glutaminase: HISP_02660; phosphoribosylformylglycinamidine synthase subunit PurL: HISP_10015.
- 2-(Formamido)-N1-(5'-phosphoribosyl)acetamidine <=> Aminoimidazole ribotide. ATP + 2-(Formamido)-N1-(5'-phosphoribosyl)acetamidine <=> ADP + Orthophosphate + Aminoimidazole ribotide (R04208, EC 6.3.3.1). Catalysed by phosphoribosylformylglycinamidine cyclo-ligase: HISP_06115.
- Aminoimidazole ribotide <=> 5-Carboxyamino-1-(5-phospho-D-ribosyl)imidazole. ATP + Aminoimidazole ribotide + HCO3- <=> ADP + Orthophosphate + 5-Carboxyamino-1-(5-phospho-D-ribosyl)imidazole (R07404, EC 6.3.4.18). Catalysed by 5-(carboxyamino)imidazole ribonucleotide synthase: HISP_10265.
- 5-Carboxyamino-1-(5-phospho-D-ribosyl)imidazole <=> 1-(5-Phospho-D-ribosyl)-5-amino-4-imidazolecarboxylate (R07405, EC 5.4.99.18). Catalysed by 5-(carboxyamino)imidazole ribonucleotide mutase: HISP_10325.
- 1-(5-Phospho-D-ribosyl)-5-amino-4-imidazolecarboxylate <=> 1-(5'-Phosphoribosyl)-5-amino-4-(N-succinocarboxamide)-imidazole. ATP + 1-(5-Phospho-D-ribosyl)-5-amino-4-imidazolecarboxylate + L-Aspartate <=> ADP + Orthophosphate + 1-(5'-Phosphoribosyl)-5-amino-4-(N-succinocarboxamide)-imidazole (R04591, EC 6.3.2.6). Catalysed by phosphoribosylaminoimidazole-succinocarboxamide synthase: HISP_02680.
- 1-(5'-Phosphoribosyl)-5-amino-4-(N-succinocarboxamide)-imidazole <=> 1-(5'-Phosphoribosyl)-5-amino-4-imidazolecarboxamide. 1-(5'-Phosphoribosyl)-5-amino-4-(N-succinocarboxamide)-imidazole <=> Fumarate + 1-(5'-Phosphoribosyl)-5-amino-4-imidazolecarboxamide (R04559, EC 4.3.2.2). Catalysed by adenylosuccinate lyase: HISP_04845.
- 1-(5'-Phosphoribosyl)-5-amino-4-imidazolecarboxamide <=> 1-(5'-Phosphoribosyl)-5-formamido-4-imidazolecarboxamide. 10-Formyltetrahydrofolate + 1-(5'-Phosphoribosyl)-5-amino-4-imidazolecarboxamide <=> Tetrahydrofolate + 1-(5'-Phosphoribosyl)-5-formamido-4-imidazolecarboxamide (R04560, EC 2.1.2.3). Catalysed by phosphoribosylglycinamide/phosphoribosylaminoimidazolecarboxamide formyltransferase: HISP_04830.
- Very-long-chain acyl-CoA <=> Very-long-chain alpha-carboxyacyl-CoA. ATP + Very-long-chain acyl-CoA + HCO3- <=> ADP + Orthophosphate + Very-long-chain alpha-carboxyacyl-CoA (R13256, EC 6.4.1.-). Catalysed by acetyl-CoA/propionyl-CoA/long-chain acyl-CoA carboxylase, biotin carboxylase, biotin carboxyl carrier protein: HISP_03960, HISP_17090.
- Sucrose <=> D-Fructose. Sucrose + H2O <=> D-Fructose + D-Glucose (R00801, EC 3.2.1.26). Catalysed by beta-fructofuranosidase: HISP_10455.
- UDP-glucose <=> alpha,alpha'-Trehalose 6-phosphate. UDP-glucose + alpha-D-Glucose 6-phosphate <=> UDP + alpha,alpha'-Trehalose 6-phosphate (R02737, EC 2.4.1.15). Catalysed by trehalose 6-phosphate synthase: HISP_05055.
- Links UDP-glucose and UDP-6-sulfoquinovose. UDP-glucose + Sulfite <=> UDP-6-sulfoquinovose + H2O (R05775, EC 3.13.1.1). Catalysed by UDP-sulfoquinovose synthase: HISP_02560.
- Prephytoene diphosphate <=> all-trans-Phytoene + Diphosphate (R07270, EC 2.5.1.32). Catalysed by 15-cis-phytoene synthase: HISP_13040.
- Enzyme N6-(dihydrolipoyl)lysine + NAD+ <=> Enzyme N6-(lipoyl)lysine + NADH + H+ (R07618, EC 1.8.1.4). Catalysed by dihydrolipoyl dehydrogenase: HISP_01150, HISP_16785.

Other genes on the map:
- HISP_15685: acetylglutamate kinase [K05828; EC 2.7.2.17, 2.7.2.19]
- HISP_15690: N-acetyl-gamma-glutamyl-phosphate reductase [K05829; EC 1.2.1.103, 1.2.1.106]
- HISP_15680: acetylornithine aminotransferase [K05830; EC 2.6.1.118, 2.6.1.124]

Name of this pathway: Biosynthesis of secondary metabolites - Haloarcula hispanica N601
KEGG pathway hhn01110

Modules complete in this genome:
- Valine/isoleucine biosynthesis, pyruvate => valine / 2-oxobutanoate => isoleucine (M00019)
- Cysteine biosynthesis, serine => cysteine (M00021)
- Tryptophan biosynthesis, chorismate => tryptophan (M00023)
- C10-C20 isoprenoid biosynthesis, bacteria (M00364)
- C10-C20 isoprenoid biosynthesis, archaea (M00365)
- Histidine biosynthesis, PRPP => histidine (M00026)
- Threonine biosynthesis, aspartate => homoserine => threonine (M00018)
- Leucine biosynthesis, 2-oxoisovalerate => 2-oxoisocaproate (M00432)
- C5 isoprenoid biosynthesis, mevalonate pathway, archaea (M00849)
- Heme biosynthesis, archaea, siroheme => heme (M00847)
- Bacterioruberin biosynthesis, archaea, lycopene => bacterioruberin (M01041)

Related pathways:
- Glycolysis / Gluconeogenesis; Citrate cycle (TCA cycle); Pentose phosphate pathway; Ascorbate and aldarate metabolism; Steroid biosynthesis; Ubiquinone and other terpenoid-quinone biosynthesis; Arginine biosynthesis; Purine metabolism; Alanine, aspartate and glutamate metabolism; Glycine, serine and threonine metabolism; Monobactam biosynthesis; Cysteine and methionine metabolism; Valine, leucine and isoleucine degradation; Valine, leucine and isoleucine biosynthesis; Lysine biosynthesis; Histidine metabolism; Tryptophan metabolism; Phenylalanine, tyrosine and tryptophan biosynthesis; Novobiocin biosynthesis; Phenazine biosynthesis; Phosphonate and phosphinate metabolism; Cyanoamino acid metabolism; Starch and sucrose metabolism; Streptomycin biosynthesis; Glycerophospholipid metabolism; alpha-Linolenic acid metabolism; Glyoxylate and dicarboxylate metabolism; Butanoate metabolism; Riboflavin metabolism; Pantothenate and CoA biosynthesis; Porphyrin metabolism; Terpenoid backbone biosynthesis; Carotenoid biosynthesis; Sesquiterpenoid and triterpenoid biosynthesis; Biosynthesis of various plant secondary metabolites
